all_models_refined (auz107/DS_Lab): Nitrogen metabolism
Organism: Clostridium beijerinckii
8 reactions and 18 genes.

reaction | equation | compartment | EC | gene rule | PMID
CBMK2 | atp + carbm → adp + cbp | cytosol | - | Cbei_1969 | -
DNOR | 16 atp + 4 fdxrd + 16 h2o + n2 → 16 adp + 4 fdxox + 6 h + h2 + 2 nh4 + 16 pi | cytosol | - | Cbei_0632 or Cbei_0631 or Cbei_0623 or Cbei_0621 or Cbei_0620 or Cbei_0613 or Cbei_0612 or Cbei_2005 or Cbei_2004 or Cbei_2003 or Cbei_2002 or Cbei_1999 | -
FODR | 3 fdxrd + 8 h + no2 → 3 fdxox + 2 h2o + nh4 | cytosol | - | Cbei_0832 or Cbei_3024 | -
GLUSF | akg + fdxrd + gln-L + 2 h → fdxox + 2 glu-L | cytosol | - | Cbei_4204 | -
Carboxylic acid dissociation | h2co3 ⇌ co2 + h2o | cytosol | - | Cbei_4425 | -
HCO3 equilibration reaction | co2 + h2o ⇌ h + hco3 | cytosol | 4.2.1.1 | Cbei_4425 | -
Nitrite reductase (NADH) | 4 h + 3 nadh + no2 → h2o + 3 nad + nh4oh | cytosol | - | Cbei_3019 | -
Nitrite reductase (NADPH) | 4 h + 3 nadph + no2 → h2o + 3 nadp + nh4oh | cytosol | 1.7.1.4 | Cbei_3019 | -